AGORA2 Lachnoclostridium nov ERR1022305: Glyoxylate and dicarboxylate metabolism
Organism: Lachnoclostridium nov ERR1022305
6 reactions and 10 genes.
Reactions are grouped by the subsystem they have in other AGORA2 strains.

- Formate + Nicotinamide adenine dinucleotide → Carbon dioxide + Nicotinamide adenine dinucleotide - reduced in the cytoplasm. Formate Dehydrogenase (EC 1.2.1.2), encoded by ERR1022305.contigs.RAST.CDS.1280.
- glyoxylate + Water + Nicotinamide adenine dinucleotide → 2 proton + Nicotinamide adenine dinucleotide - reduced + oxalate(2-) in the cytoplasm. Glyoxylate Oxidase, encoded by ERR1022305.contigs.RAST.CDS.92.
- 2-phosphonatoglycolate(3-) + Water → glycolate + hydrogenphosphate in the cytoplasm. Phosphoglycolate Phosphatase (EC 3.1.3.18), encoded by ERR1022305.contigs.RAST.CDS.26 or ERR1022305.contigs.RAST.CDS.1554.
- L-tartrate → Water + Oxaloacetate in the cytoplasm. L(+)-tartrate dehydratase (EC 4.2.1.32), encoded by ERR1022305.contigs.RAST.CDS.1044 or ERR1022305.contigs.RAST.CDS.2895 or ERR1022305.contigs.RAST.CDS.1045 or ERR1022305.contigs.RAST.CDS.2894.
- 2-Hydroxy-3-oxopropanoate + proton + Nicotinamide adenine dinucleotide - reduced → D-glycerate + Nicotinamide adenine dinucleotide in the cytoplasm. tartronate semialdehyde reductase irreversible, encoded by ERR1022305.contigs.RAST.CDS.1504 or ERR1022305.contigs.RAST.CDS.162.
- 2-Hydroxy-3-oxopropanoate + proton + Nicotinamide adenine dinucleotide phosphate - reduced ⇌ D-glycerate + Nicotinamide adenine dinucleotide phosphate in the cytoplasm. tartronate semialdehyde reductase, NADP (EC 1.1.1.60), encoded by ERR1022305.contigs.RAST.CDS.162 or ERR1022305.contigs.RAST.CDS.1504.

Genes: ERR1022305.contigs.RAST.CDS.1280, ERR1022305.contigs.RAST.CDS.92, ERR1022305.contigs.RAST.CDS.26, ERR1022305.contigs.RAST.CDS.1554, ERR1022305.contigs.RAST.CDS.1044, ERR1022305.contigs.RAST.CDS.2895, ERR1022305.contigs.RAST.CDS.1045, ERR1022305.contigs.RAST.CDS.2894, ERR1022305.contigs.RAST.CDS.1504, ERR1022305.contigs.RAST.CDS.162